EMBL GEMs Paenibacillus tuaregi Marseille P2472: Purine and Pyrimidine Biosynthesis
Organism: Paenibacillus tuaregi Marseille P2472
21 reactions and 21 genes.
The model file names no subsystems; reactions are grouped by the subsystem or pathway that their identifiers have in BiGG, VMH, KEGG or MetaCyc, so a group may be only a fragment of its pathway.

1. Adenylosuccinate synthase (ADSS), EC 6.3.4.4
   L-Aspartate + GTP + IMP => N6-(1,2-Dicarboxyethyl)-AMP + GDP + 2 H+ + Phosphate  (cytosol)
   Genes: WP_068621593.1

2. Adenylsuccinate lyase (ADSL1r), EC 4.3.2.2
   N6-(1,2-Dicarboxyethyl)-AMP <=> AMP + Fumarate  (cytosol)
   Genes: WP_068614395.1

3. Adenylosuccinate lyase (ADSL2r), EC 4.3.2.2
   (S)-2-[5-Amino-1-(5-phospho-D-ribosyl)imidazole-4-carboxamido]succinate <=> 5-Amino-1-(5-Phospho-D-ribosyl)imidazole-4-carboxamide + Fumarate  (cytosol)
   Genes: WP_068614395.1

4. Phosphoribosylaminoimidazolecarboxamide formyltransferase (AICART), EC 2.1.2.3
   10-Formyltetrahydrofolate + 5-Amino-1-(5-Phospho-D-ribosyl)imidazole-4-carboxamide <=> 5-Formamido-1-(5-phospho-D-ribosyl)imidazole-4-carboxamide + 5,6,7,8-Tetrahydrofolate  (cytosol)
   Genes: WP_068614429.1

5. Phosphoribosylglycinamide formyltransferase (GARFT), EC 2.1.2.2
   10-Formyltetrahydrofolate + N1-(5-Phospho-D-ribosyl)glycinamide <=> N2-Formyl-N1-(5-phospho-D-ribosyl)glycinamide + H+ + 5,6,7,8-Tetrahydrofolate  (cytosol)
   Genes: WP_068614426.1

6. Aspartate carbamoyltransferase (ASPCT), EC 2.1.3.2
   L-Aspartate + Carbamoyl phosphate => N-Carbamoyl-L-aspartate + H+ + Phosphate  (cytosol)
   Genes: WP_068616409.1

7. Dihydroorotase (DHORTS), EC 3.5.2.3
   (S)-Dihydroorotate + H2O <=> N-Carbamoyl-L-aspartate + H+  (cytosol)
   Genes: WP_068616412.1

8. CTP synthase (glutamine) (CTPS2), EC 6.3.4.2
   ATP + L-Glutamine + H2O + UTP => ADP + CTP + L-Glutamate + 2 H+ + Phosphate  (cytosol)
   Genes: WP_068612843.1

9. Dihydoorotic acid dehydrogenase (quinone8) (DHORD2)
   (S)-Dihydroorotate + Ubiquinone-8 => Orotate + Ubiquinol-8  (cytosol)
   Genes: WP_068619681.1

10. Orotate phosphoribosyltransferase (ORPT), EC 2.4.2.10
   Orotidine 5'-phosphate + Diphosphate <=> Orotate + 5-Phospho-alpha-D-ribose 1-diphosphate  (cytosol)
   Genes: WP_068616416.1

11. Glutamine phosphoribosyldiphosphate amidotransferase (GLUPRT), EC 2.4.2.14
   L-Glutamine + H2O + 5-Phospho-alpha-D-ribose 1-diphosphate => L-Glutamate + Diphosphate + 5-Phospho-beta-D-ribosylamine  (cytosol)
   Genes: WP_068614416.1

12. Phosphoribosylglycinamide synthase (PRAGSr), EC 6.3.4.13
   ATP + Glycine + 5-Phospho-beta-D-ribosylamine <=> ADP + N1-(5-Phospho-D-ribosyl)glycinamide + H+ + Phosphate  (cytosol)
   Genes: WP_068614433.1

13. GAR transformylase-T (GART), EC 2.1.2.-
   ATP + Formate + N1-(5-Phospho-D-ribosyl)glycinamide => ADP + N2-Formyl-N1-(5-phospho-D-ribosyl)glycinamide + H+ + Phosphate  (cytosol)
   Genes: WP_068617248.1

14. Dihydroorotic acid (menaquinone-8) (DHORD5)
   (S)-Dihydroorotate + Menaquinone 8 => Menaquinol 8 + Orotate  (cytosol)
   Genes: WP_068619681.1 or (WP_068617540.1 and WP_068617542.1)

15. Dihydoorotic acid dehydrogenase  irreversible (DHORDi), EC 1.3.99.11
   (S)-Dihydroorotate + O2 => Hydrogen peroxide + Orotate  (cytosol)
   Genes: WP_068619681.1

16. IMP dehydrogenase (IMPD), EC 1.1.1.205
   H2O + IMP + NAD+ => H+ + NADH + Xanthosine 5'-phosphate  (cytosol)
   Genes: WP_068612631.1 or WP_068616131.1

17. GMP synthase (GMPS), EC 6.3.5.2
   ATP + Ammonium + Xanthosine 5'-phosphate => AMP + GMP + 2 H+ + Diphosphate  (cytosol)
   Genes: WP_068617735.1

18. Guanylate kinase  GMPdATP (GK2), EC 2.7.4.8
   DATP + GMP <=> DADP + GDP  (cytosol)
   Genes: WP_068616762.1

19. GMP synthase (GMPS2), EC 6.3.5.2
   ATP + L-Glutamine + H2O + Xanthosine 5'-phosphate => AMP + L-Glutamate + GMP + 2 H+ + Diphosphate  (cytosol)
   Genes: WP_068614370.1 or WP_068617735.1

20. Orotidine-5'-phosphate decarboxylase (OMPDC), EC 4.1.1.23
   H+ + Orotidine 5'-phosphate => CO2 + UMP  (cytosol)
   Genes: WP_068622108.1

21. Phosphoribosylaminoimidazolesuccinocarboxamide synthase (PRASCSi), EC 6.3.2.6
   5-amino-1-(5-phospho-D-ribosyl)imidazole-4-carboxylate + L-Aspartate + ATP => (S)-2-[5-Amino-1-(5-phospho-D-ribosyl)imidazole-4-carboxamido]succinate + ADP + H+ + Phosphate  (cytosol)
   Genes: WP_068614400.1